Prostaglandin biosynthesis in Homo sapiens
Subsystem of ecModel (SysBioChalmers/EnzymeConstrained_humanModels), a genome-scale metabolic model of Homo sapiens. It holds 214 reactions and 27 genes.

- arachidonate [endoplasmic reticulum] + 2 O2 [endoplasmic reticulum] + 5.2659e-08 prot_P35354 [extracellular] → prostaglandin G2 [endoplasmic reticulum]. (No1), encoded by PTGS2.
- 2 H+ [endoplasmic reticulum] + prostaglandin G2 [endoplasmic reticulum] + 5.2659e-08 prot_P35354 [extracellular] → H2O [endoplasmic reticulum] + prostaglandin H2 [endoplasmic reticulum]. (No1), encoded by PTGS2.
- prostaglandin H2 [endoplasmic reticulum] + 0.00011338 prot_Q16647 [extracellular] → prostaglandin I2 [endoplasmic reticulum]. (No1), encoded by PTGIS.
- prostaglandin H2 [endoplasmic reticulum] + 1.025e-05 prot_P24557 [extracellular] → thromboxane A2 [endoplasmic reticulum]. (No1), encoded by TBXAS1.
- 2-arachidonoylglycerol [cytosol] + O2 [cytosol] + 5.2659e-08 prot_P35354 [extracellular] → 12-hydroperoxyeicosatetraenoate-glyceryl-ester [cytosol]. (No1), encoded by PTGS2.
- dihomo-gamma-linolenate [cytosol] + 2 O2 [cytosol] + 5.2659e-08 prot_P35354 [extracellular] → prostaglandin G1 [cytosol]. (No1), encoded by PTGS2.
- dihomo-gamma-linolenate [endoplasmic reticulum] + 2 O2 [endoplasmic reticulum] + 5.2659e-08 prot_P35354 [extracellular] → prostaglandin G1 [endoplasmic reticulum]. (No1), encoded by PTGS2.
- 2 H+ [endoplasmic reticulum] + prostaglandin G1 [endoplasmic reticulum] + 5.2659e-08 prot_P35354 [extracellular] → H2O [endoplasmic reticulum] + prostaglandin H1 [endoplasmic reticulum]. (No1), encoded by PTGS2.
- H2O [endoplasmic reticulum] + prostaglandin H1 [endoplasmic reticulum] + 5.2659e-08 prot_P35354 [extracellular] → 2 H+ [endoplasmic reticulum] + prostaglandin G1 [endoplasmic reticulum]. (reversible) (No1), encoded by PTGS2.
- H2O + prostaglandin J2 → prostaglandin D2 in the cytosol. HMR 1332, no gene assigned.
- prostaglandin D2 → H2O + prostaglandin J2 in the cytosol. (reversible), no gene assigned.
- prostaglandin J2 → 15-deoxy-prostaglandin J2 + H2O in the cytosol. (reversible), no gene assigned.
- 15-deoxy-prostaglandin J2 + H2O → prostaglandin J2 in the cytosol. HMR_1375, no gene assigned.
- GSH + prostaglandin J2 → pmet_HMR_1367 in the cytosol. (arm), encoded by MGST1 or GSTP1 or MGST2 or GSTT2 or GSTZ1 or GSTT2B or GSTM1 or GSTM3 or MGST3 or PTGES or GSTO1 or GSTM4 or GSTA4 or AKR1C3 or GSTK1 or GSTM2 or GSTA1.
- 2.0276e-07 prot_P10620 [extracellular] + pmet_HMR_1367 [cytosol] → S-(PGJ2)-glutathione [cytosol]. (No1), encoded by MGST1.
- S-(PGJ2)-glutathione → pmet_HMR_1367_REV in the cytosol. (reversible) (arm), encoded by MGST1 or GSTP1 or MGST2 or GSTT2 or GSTZ1 or GSTT2B or GSTM1 or GSTM3 or MGST3 or PTGES or GSTO1 or GSTM4 or GSTA4 or AKR1C3 or GSTK1 or GSTM2 or GSTA1.
- 2.8935e-08 prot_P10620 [extracellular] + pmet_HMR_1367_REV [cytosol] → GSH [cytosol] + prostaglandin J2 [cytosol]. (reversible) (No1), encoded by MGST1.
- GSH + prostaglandin A2 → pmet_HMR_1370 in the cytosol. (arm), encoded by MGST1 or GSTP1 or MGST2 or GSTT2 or GSTZ1 or GSTT2B or GSTM1 or GSTM3 or MGST3 or PTGES or GSTO1 or GSTM4 or GSTA4 or GSTK1 or GSTM2 or GSTA1.
- 2.0276e-07 prot_P10620 [extracellular] + pmet_HMR_1370 [cytosol] → S-(PGA2)-glutathione [cytosol]. (No1), encoded by MGST1.
- S-(PGA2)-glutathione → pmet_HMR_1370_REV in the cytosol. (reversible) (arm), encoded by MGST1 or GSTP1 or MGST2 or GSTT2 or GSTZ1 or GSTT2B or GSTM1 or GSTM3 or MGST3 or PTGES or GSTO1 or GSTM4 or GSTA4 or GSTK1 or GSTM2 or GSTA1.
- 2.8935e-08 prot_P10620 [extracellular] + pmet_HMR_1370_REV [cytosol] → GSH [cytosol] + prostaglandin A2 [cytosol]. (reversible) (No1), encoded by MGST1.
- delta-12-prostaglandin J2 + GSH → pmet_HMR_1379 in the cytosol. (arm), encoded by MGST1 or GSTP1 or MGST2 or GSTT2 or GSTZ1 or GSTT2B or GSTM1 or GSTM3 or MGST3 or PTGES or GSTO1 or GSTM4 or GSTA4 or GSTK1 or GSTM2 or GSTA1.
- 2.0276e-07 prot_P10620 [extracellular] + pmet_HMR_1379 [cytosol] → S-(9-deoxy-delta9,12-PGD2)-glutathione [cytosol]. (No1), encoded by MGST1.
- H+ [cytosol] + NADPH [cytosol] + S-(9-deoxy-delta9,12-PGD2)-glutathione [cytosol] + 0.0036075 prot_P42330 [extracellular] → NADP+ [cytosol] + S-(11-OH-9-deoxy-delta9,12-PGD2)-glutathione [cytosol]. (No1), encoded by AKR1C3.
- NADP+ [cytosol] + S-(11-OH-9-deoxy-delta9,12-PGD2)-glutathione [cytosol] + 1.1067e-06 prot_P42330 [extracellular] → H+ [cytosol] + NADPH [cytosol] + S-(9-deoxy-delta9,12-PGD2)-glutathione [cytosol]. (reversible) (No1), encoded by AKR1C3.
- S-(9-deoxy-delta9,12-PGD2)-glutathione → pmet_HMR_1379_REV in the cytosol. (reversible) (arm), encoded by MGST1 or GSTP1 or MGST2 or GSTT2 or GSTZ1 or GSTT2B or GSTM1 or GSTM3 or MGST3 or PTGES or GSTO1 or GSTM4 or GSTA4 or GSTK1 or GSTM2 or GSTA1.
- 2.8935e-08 prot_P10620 [extracellular] + pmet_HMR_1379_REV [cytosol] → delta-12-prostaglandin J2 [cytosol] + GSH [cytosol]. (reversible) (No1), encoded by MGST1.
- 9-deoxy-delta12-PGD2 + GSH → pmet_HMR_1384 in the cytosol. (arm), encoded by MGST1 or GSTP1 or MGST2 or GSTT2 or GSTZ1 or GSTT2B or GSTM1 or GSTM3 or MGST3 or PTGES or GSTO1 or GSTM4 or GSTA4 or GSTK1 or GSTM2 or GSTA1.
- 2.0276e-07 prot_P10620 [extracellular] + pmet_HMR_1384 [cytosol] → S-(9-deoxy-delta12-PGD2)-glutathione [cytosol]. (No1), encoded by MGST1.
- H+ [cytosol] + NADPH [cytosol] + S-(9-deoxy-delta12-PGD2)-glutathione [cytosol] + 0.0036075 prot_P42330 [extracellular] → NADP+ [cytosol] + S-(11-hydroxy-9-deoxy-delta12-PGD2)-glutathione [cytosol]. (No1), encoded by AKR1C3.
- NADP+ [cytosol] + S-(11-hydroxy-9-deoxy-delta12-PGD2)-glutathione [cytosol] + 1.1067e-06 prot_P42330 [extracellular] → H+ [cytosol] + NADPH [cytosol] + S-(9-deoxy-delta12-PGD2)-glutathione [cytosol]. (reversible) (No1), encoded by AKR1C3.
- S-(9-deoxy-delta12-PGD2)-glutathione → pmet_HMR_1384_REV in the cytosol. (reversible) (arm), encoded by MGST1 or GSTP1 or MGST2 or GSTT2 or GSTZ1 or GSTT2B or GSTM1 or GSTM3 or MGST3 or PTGES or GSTO1 or GSTM4 or GSTA4 or GSTK1 or GSTM2 or GSTA1.
- 2.8935e-08 prot_P10620 [extracellular] + pmet_HMR_1384_REV [cytosol] → 9-deoxy-delta12-PGD2 [cytosol] + GSH [cytosol]. (reversible) (No1), encoded by MGST1.
- GSH + prostaglandin A1 → pmet_HMR_1398 in the cytosol. (arm), encoded by MGST1 or GSTP1 or MGST2 or GSTT2 or GSTZ1 or GSTT2B or GSTM1 or GSTM3 or MGST3 or PTGES or GSTO1 or GSTM4 or GSTA4 or GSTK1 or GSTM2 or GSTA1.
- 2.0276e-07 prot_P10620 [extracellular] + pmet_HMR_1398 [cytosol] → S-(PGA1)-glutathione [cytosol]. (No1), encoded by MGST1.
- S-(PGA1)-glutathione → pmet_HMR_1398_REV in the cytosol. (reversible) (arm), encoded by MGST1 or GSTP1 or MGST2 or GSTT2 or GSTZ1 or GSTT2B or GSTM1 or GSTM3 or MGST3 or PTGES or GSTO1 or GSTM4 or GSTA4 or GSTK1 or GSTM2 or GSTA1.
- 2.8935e-08 prot_P10620 [extracellular] + pmet_HMR_1398_REV [cytosol] → GSH [cytosol] + prostaglandin A1 [cytosol]. (reversible) (No1), encoded by MGST1.
- H2O + prostaglandin A1 → pmet_HMR_1395 in the cytosol. (arm), encoded by RPP14 or SCARF2.
- 0.00021368 prot_O95059 [extracellular] + pmet_HMR_1395 [cytosol] → prostaglandin E1 [cytosol]. (No1), encoded by RPP14.
- prostaglandin E1 → pmet_HMR_1394 in the cytosol. (arm), encoded by PTGES3 or PTGES2 or PTGES.
- 3.7037e-06 prot_Q15185 [extracellular] + pmet_HMR_1394 [cytosol] → prostaglandin H1 [cytosol]. (No1), encoded by PTGES3.
- prostaglandin H1 → pmet_HMR_1394_REV in the cytosol. (reversible) (arm), encoded by PTGES3 or PTGES2 or PTGES.
- 3.7037e-06 prot_Q15185 [extracellular] + pmet_HMR_1394_REV [cytosol] → prostaglandin E1 [cytosol]. (reversible) (No1), encoded by PTGES3.
- prostaglandin E1 → pmet_HMR_1395_REV in the cytosol. (reversible) (arm), encoded by RPP14 or SCARF2.
- 0.00021368 prot_O95059 [extracellular] + pmet_HMR_1395_REV [cytosol] → H2O [cytosol] + prostaglandin A1 [cytosol]. (reversible) (No1), encoded by RPP14.
- 0.00021368 prot_Q96GP6 [extracellular] + pmet_HMR_1395_REV [cytosol] → H2O [cytosol] + prostaglandin A1 [cytosol]. (reversible) (No2), encoded by SCARF2.
- 3.7037e-06 prot_Q9H7Z7 [extracellular] + pmet_HMR_1394_REV [cytosol] → prostaglandin E1 [cytosol]. (reversible) (No2), encoded by PTGES2.
- 3.7037e-06 prot_O14684 [extracellular] + pmet_HMR_1394_REV [cytosol] → prostaglandin E1 [cytosol]. (reversible) (No3), encoded by PTGES.
- 3.7037e-06 prot_Q9H7Z7 [extracellular] + pmet_HMR_1394 [cytosol] → prostaglandin H1 [cytosol]. (No2), encoded by PTGES2.
- 3.7037e-06 prot_O14684 [extracellular] + pmet_HMR_1394 [cytosol] → prostaglandin H1 [cytosol]. (No3), encoded by PTGES.
- 0.00021368 prot_Q96GP6 [extracellular] + pmet_HMR_1395 [cytosol] → prostaglandin E1 [cytosol]. (No2), encoded by SCARF2.
- 2.8935e-08 prot_P09211 [extracellular] + pmet_HMR_1398_REV [cytosol] → GSH [cytosol] + prostaglandin A1 [cytosol]. (reversible) (No2), encoded by GSTP1.
- 2.8935e-08 prot_Q99735 [extracellular] + pmet_HMR_1398_REV [cytosol] → GSH [cytosol] + prostaglandin A1 [cytosol]. (reversible) (No3), encoded by MGST2.
- 2.8935e-08 prot_O43708 [extracellular] + pmet_HMR_1398_REV [cytosol] → GSH [cytosol] + prostaglandin A1 [cytosol]. (reversible) (No4), encoded by GSTZ1.
- 2.8935e-08 prot_P0CG30 [extracellular] + pmet_HMR_1398_REV [cytosol] → GSH [cytosol] + prostaglandin A1 [cytosol]. (reversible) (No5), encoded by GSTT2B.
- 2.8935e-08 prot_P09488 [extracellular] + pmet_HMR_1398_REV [cytosol] → GSH [cytosol] + prostaglandin A1 [cytosol]. (reversible) (No6), encoded by GSTM1.
- 2.8935e-08 prot_P21266 [extracellular] + pmet_HMR_1398_REV [cytosol] → GSH [cytosol] + prostaglandin A1 [cytosol]. (reversible) (No7), encoded by GSTM3.
- 2.8935e-08 prot_O14880 [extracellular] + pmet_HMR_1398_REV [cytosol] → GSH [cytosol] + prostaglandin A1 [cytosol]. (reversible) (No8), encoded by MGST3.
- 3.7037e-06 prot_O14684 [extracellular] + pmet_HMR_1398_REV [cytosol] → GSH [cytosol] + prostaglandin A1 [cytosol]. (reversible) (No9), encoded by PTGES.
- 2.8935e-08 prot_P78417 [extracellular] + pmet_HMR_1398_REV [cytosol] → GSH [cytosol] + prostaglandin A1 [cytosol]. (reversible) (No10), encoded by GSTO1.
- 2.8935e-08 prot_Q03013 [extracellular] + pmet_HMR_1398_REV [cytosol] → GSH [cytosol] + prostaglandin A1 [cytosol]. (reversible) (No11), encoded by GSTM4.
- 2.8935e-08 prot_O15217 [extracellular] + pmet_HMR_1398_REV [cytosol] → GSH [cytosol] + prostaglandin A1 [cytosol]. (reversible) (No12), encoded by GSTA4.
- 2.8935e-08 prot_Q9Y2Q3 [extracellular] + pmet_HMR_1398_REV [cytosol] → GSH [cytosol] + prostaglandin A1 [cytosol]. (reversible) (No13), encoded by GSTK1.
- 2.8935e-08 prot_P28161 [extracellular] + pmet_HMR_1398_REV [cytosol] → GSH [cytosol] + prostaglandin A1 [cytosol]. (reversible) (No14), encoded by GSTM2.
- 2.8935e-08 prot_P08263 [extracellular] + pmet_HMR_1398_REV [cytosol] → GSH [cytosol] + prostaglandin A1 [cytosol]. (reversible) (No15), encoded by GSTA1.
- 2.0276e-07 prot_P09211 [extracellular] + pmet_HMR_1398 [cytosol] → S-(PGA1)-glutathione [cytosol]. (No2), encoded by GSTP1.
- 2.0276e-07 prot_Q99735 [extracellular] + pmet_HMR_1398 [cytosol] → S-(PGA1)-glutathione [cytosol]. (No3), encoded by MGST2.
- 2.0276e-07 prot_O43708 [extracellular] + pmet_HMR_1398 [cytosol] → S-(PGA1)-glutathione [cytosol]. (No4), encoded by GSTZ1.
- 2.0276e-07 prot_P0CG30 [extracellular] + pmet_HMR_1398 [cytosol] → S-(PGA1)-glutathione [cytosol]. (No5), encoded by GSTT2B.
- 2.0276e-07 prot_P09488 [extracellular] + pmet_HMR_1398 [cytosol] → S-(PGA1)-glutathione [cytosol]. (No6), encoded by GSTM1.
- 2.0276e-07 prot_P21266 [extracellular] + pmet_HMR_1398 [cytosol] → S-(PGA1)-glutathione [cytosol]. (No7), encoded by GSTM3.
- 2.0276e-07 prot_O14880 [extracellular] + pmet_HMR_1398 [cytosol] → S-(PGA1)-glutathione [cytosol]. (No8), encoded by MGST3.
- 3.7037e-06 prot_O14684 [extracellular] + pmet_HMR_1398 [cytosol] → S-(PGA1)-glutathione [cytosol]. (No9), encoded by PTGES.
- 2.0276e-07 prot_P78417 [extracellular] + pmet_HMR_1398 [cytosol] → S-(PGA1)-glutathione [cytosol]. (No10), encoded by GSTO1.
- 2.0276e-07 prot_Q03013 [extracellular] + pmet_HMR_1398 [cytosol] → S-(PGA1)-glutathione [cytosol]. (No11), encoded by GSTM4.
- 2.0276e-07 prot_O15217 [extracellular] + pmet_HMR_1398 [cytosol] → S-(PGA1)-glutathione [cytosol]. (No12), encoded by GSTA4.
- 2.0276e-07 prot_Q9Y2Q3 [extracellular] + pmet_HMR_1398 [cytosol] → S-(PGA1)-glutathione [cytosol]. (No13), encoded by GSTK1.
- 2.0276e-07 prot_P28161 [extracellular] + pmet_HMR_1398 [cytosol] → S-(PGA1)-glutathione [cytosol]. (No14), encoded by GSTM2.
- 2.0276e-07 prot_P08263 [extracellular] + pmet_HMR_1398 [cytosol] → S-(PGA1)-glutathione [cytosol]. (No15), encoded by GSTA1.
- 2.8935e-08 prot_P09211 [extracellular] + pmet_HMR_1384_REV [cytosol] → 9-deoxy-delta12-PGD2 [cytosol] + GSH [cytosol]. (reversible) (No2), encoded by GSTP1.
- 2.8935e-08 prot_Q99735 [extracellular] + pmet_HMR_1384_REV [cytosol] → 9-deoxy-delta12-PGD2 [cytosol] + GSH [cytosol]. (reversible) (No3), encoded by MGST2.
- 2.8935e-08 prot_O43708 [extracellular] + pmet_HMR_1384_REV [cytosol] → 9-deoxy-delta12-PGD2 [cytosol] + GSH [cytosol]. (reversible) (No4), encoded by GSTZ1.
- 2.8935e-08 prot_P0CG30 [extracellular] + pmet_HMR_1384_REV [cytosol] → 9-deoxy-delta12-PGD2 [cytosol] + GSH [cytosol]. (reversible) (No5), encoded by GSTT2B.
- 2.8935e-08 prot_P09488 [extracellular] + pmet_HMR_1384_REV [cytosol] → 9-deoxy-delta12-PGD2 [cytosol] + GSH [cytosol]. (reversible) (No6), encoded by GSTM1.
- 2.8935e-08 prot_P21266 [extracellular] + pmet_HMR_1384_REV [cytosol] → 9-deoxy-delta12-PGD2 [cytosol] + GSH [cytosol]. (reversible) (No7), encoded by GSTM3.
- 2.8935e-08 prot_O14880 [extracellular] + pmet_HMR_1384_REV [cytosol] → 9-deoxy-delta12-PGD2 [cytosol] + GSH [cytosol]. (reversible) (No8), encoded by MGST3.
- 3.7037e-06 prot_O14684 [extracellular] + pmet_HMR_1384_REV [cytosol] → 9-deoxy-delta12-PGD2 [cytosol] + GSH [cytosol]. (reversible) (No9), encoded by PTGES.
- 2.8935e-08 prot_P78417 [extracellular] + pmet_HMR_1384_REV [cytosol] → 9-deoxy-delta12-PGD2 [cytosol] + GSH [cytosol]. (reversible) (No10), encoded by GSTO1.
- 2.8935e-08 prot_Q03013 [extracellular] + pmet_HMR_1384_REV [cytosol] → 9-deoxy-delta12-PGD2 [cytosol] + GSH [cytosol]. (reversible) (No11), encoded by GSTM4.
- 2.8935e-08 prot_O15217 [extracellular] + pmet_HMR_1384_REV [cytosol] → 9-deoxy-delta12-PGD2 [cytosol] + GSH [cytosol]. (reversible) (No12), encoded by GSTA4.
- 2.8935e-08 prot_Q9Y2Q3 [extracellular] + pmet_HMR_1384_REV [cytosol] → 9-deoxy-delta12-PGD2 [cytosol] + GSH [cytosol]. (reversible) (No13), encoded by GSTK1.
- 2.8935e-08 prot_P28161 [extracellular] + pmet_HMR_1384_REV [cytosol] → 9-deoxy-delta12-PGD2 [cytosol] + GSH [cytosol]. (reversible) (No14), encoded by GSTM2.
- 2.8935e-08 prot_P08263 [extracellular] + pmet_HMR_1384_REV [cytosol] → 9-deoxy-delta12-PGD2 [cytosol] + GSH [cytosol]. (reversible) (No15), encoded by GSTA1.
- 2.0276e-07 prot_P09211 [extracellular] + pmet_HMR_1384 [cytosol] → S-(9-deoxy-delta12-PGD2)-glutathione [cytosol]. (No2), encoded by GSTP1.
- 2.0276e-07 prot_Q99735 [extracellular] + pmet_HMR_1384 [cytosol] → S-(9-deoxy-delta12-PGD2)-glutathione [cytosol]. (No3), encoded by MGST2.
- 2.0276e-07 prot_O43708 [extracellular] + pmet_HMR_1384 [cytosol] → S-(9-deoxy-delta12-PGD2)-glutathione [cytosol]. (No4), encoded by GSTZ1.
- 2.0276e-07 prot_P0CG30 [extracellular] + pmet_HMR_1384 [cytosol] → S-(9-deoxy-delta12-PGD2)-glutathione [cytosol]. (No5), encoded by GSTT2B.
- 2.0276e-07 prot_P09488 [extracellular] + pmet_HMR_1384 [cytosol] → S-(9-deoxy-delta12-PGD2)-glutathione [cytosol]. (No6), encoded by GSTM1.
- 2.0276e-07 prot_P21266 [extracellular] + pmet_HMR_1384 [cytosol] → S-(9-deoxy-delta12-PGD2)-glutathione [cytosol]. (No7), encoded by GSTM3.
- 2.0276e-07 prot_O14880 [extracellular] + pmet_HMR_1384 [cytosol] → S-(9-deoxy-delta12-PGD2)-glutathione [cytosol]. (No8), encoded by MGST3.
- 3.7037e-06 prot_O14684 [extracellular] + pmet_HMR_1384 [cytosol] → S-(9-deoxy-delta12-PGD2)-glutathione [cytosol]. (No9), encoded by PTGES.
- 2.0276e-07 prot_P78417 [extracellular] + pmet_HMR_1384 [cytosol] → S-(9-deoxy-delta12-PGD2)-glutathione [cytosol]. (No10), encoded by GSTO1.
- 2.0276e-07 prot_Q03013 [extracellular] + pmet_HMR_1384 [cytosol] → S-(9-deoxy-delta12-PGD2)-glutathione [cytosol]. (No11), encoded by GSTM4.
- 2.0276e-07 prot_O15217 [extracellular] + pmet_HMR_1384 [cytosol] → S-(9-deoxy-delta12-PGD2)-glutathione [cytosol]. (No12), encoded by GSTA4.
- 2.0276e-07 prot_Q9Y2Q3 [extracellular] + pmet_HMR_1384 [cytosol] → S-(9-deoxy-delta12-PGD2)-glutathione [cytosol]. (No13), encoded by GSTK1.
- 2.0276e-07 prot_P28161 [extracellular] + pmet_HMR_1384 [cytosol] → S-(9-deoxy-delta12-PGD2)-glutathione [cytosol]. (No14), encoded by GSTM2.
- 2.0276e-07 prot_P08263 [extracellular] + pmet_HMR_1384 [cytosol] → S-(9-deoxy-delta12-PGD2)-glutathione [cytosol]. (No15), encoded by GSTA1.
- 2.8935e-08 prot_P09211 [extracellular] + pmet_HMR_1379_REV [cytosol] → delta-12-prostaglandin J2 [cytosol] + GSH [cytosol]. (reversible) (No2), encoded by GSTP1.
- 2.8935e-08 prot_Q99735 [extracellular] + pmet_HMR_1379_REV [cytosol] → delta-12-prostaglandin J2 [cytosol] + GSH [cytosol]. (reversible) (No3), encoded by MGST2.
- 2.8935e-08 prot_O43708 [extracellular] + pmet_HMR_1379_REV [cytosol] → delta-12-prostaglandin J2 [cytosol] + GSH [cytosol]. (reversible) (No4), encoded by GSTZ1.
- 2.8935e-08 prot_P0CG30 [extracellular] + pmet_HMR_1379_REV [cytosol] → delta-12-prostaglandin J2 [cytosol] + GSH [cytosol]. (reversible) (No5), encoded by GSTT2B.
- 2.8935e-08 prot_P09488 [extracellular] + pmet_HMR_1379_REV [cytosol] → delta-12-prostaglandin J2 [cytosol] + GSH [cytosol]. (reversible) (No6), encoded by GSTM1.
- 2.8935e-08 prot_P21266 [extracellular] + pmet_HMR_1379_REV [cytosol] → delta-12-prostaglandin J2 [cytosol] + GSH [cytosol]. (reversible) (No7), encoded by GSTM3.
- 2.8935e-08 prot_O14880 [extracellular] + pmet_HMR_1379_REV [cytosol] → delta-12-prostaglandin J2 [cytosol] + GSH [cytosol]. (reversible) (No8), encoded by MGST3.
- 3.7037e-06 prot_O14684 [extracellular] + pmet_HMR_1379_REV [cytosol] → delta-12-prostaglandin J2 [cytosol] + GSH [cytosol]. (reversible) (No9), encoded by PTGES.
- 2.8935e-08 prot_P78417 [extracellular] + pmet_HMR_1379_REV [cytosol] → delta-12-prostaglandin J2 [cytosol] + GSH [cytosol]. (reversible) (No10), encoded by GSTO1.
- 2.8935e-08 prot_Q03013 [extracellular] + pmet_HMR_1379_REV [cytosol] → delta-12-prostaglandin J2 [cytosol] + GSH [cytosol]. (reversible) (No11), encoded by GSTM4.
- 2.8935e-08 prot_O15217 [extracellular] + pmet_HMR_1379_REV [cytosol] → delta-12-prostaglandin J2 [cytosol] + GSH [cytosol]. (reversible) (No12), encoded by GSTA4.
- 2.8935e-08 prot_Q9Y2Q3 [extracellular] + pmet_HMR_1379_REV [cytosol] → delta-12-prostaglandin J2 [cytosol] + GSH [cytosol]. (reversible) (No13), encoded by GSTK1.
- 2.8935e-08 prot_P28161 [extracellular] + pmet_HMR_1379_REV [cytosol] → delta-12-prostaglandin J2 [cytosol] + GSH [cytosol]. (reversible) (No14), encoded by GSTM2.
- 2.8935e-08 prot_P08263 [extracellular] + pmet_HMR_1379_REV [cytosol] → delta-12-prostaglandin J2 [cytosol] + GSH [cytosol]. (reversible) (No15), encoded by GSTA1.
- 2.0276e-07 prot_P09211 [extracellular] + pmet_HMR_1379 [cytosol] → S-(9-deoxy-delta9,12-PGD2)-glutathione [cytosol]. (No2), encoded by GSTP1.
- 2.0276e-07 prot_Q99735 [extracellular] + pmet_HMR_1379 [cytosol] → S-(9-deoxy-delta9,12-PGD2)-glutathione [cytosol]. (No3), encoded by MGST2.
- 2.0276e-07 prot_O43708 [extracellular] + pmet_HMR_1379 [cytosol] → S-(9-deoxy-delta9,12-PGD2)-glutathione [cytosol]. (No4), encoded by GSTZ1.
- 2.0276e-07 prot_P0CG30 [extracellular] + pmet_HMR_1379 [cytosol] → S-(9-deoxy-delta9,12-PGD2)-glutathione [cytosol]. (No5), encoded by GSTT2B.
- 2.0276e-07 prot_P09488 [extracellular] + pmet_HMR_1379 [cytosol] → S-(9-deoxy-delta9,12-PGD2)-glutathione [cytosol]. (No6), encoded by GSTM1.
- 2.0276e-07 prot_P21266 [extracellular] + pmet_HMR_1379 [cytosol] → S-(9-deoxy-delta9,12-PGD2)-glutathione [cytosol]. (No7), encoded by GSTM3.
- 2.0276e-07 prot_O14880 [extracellular] + pmet_HMR_1379 [cytosol] → S-(9-deoxy-delta9,12-PGD2)-glutathione [cytosol]. (No8), encoded by MGST3.
- 3.7037e-06 prot_O14684 [extracellular] + pmet_HMR_1379 [cytosol] → S-(9-deoxy-delta9,12-PGD2)-glutathione [cytosol]. (No9), encoded by PTGES.
- 2.0276e-07 prot_P78417 [extracellular] + pmet_HMR_1379 [cytosol] → S-(9-deoxy-delta9,12-PGD2)-glutathione [cytosol]. (No10), encoded by GSTO1.
- 2.0276e-07 prot_Q03013 [extracellular] + pmet_HMR_1379 [cytosol] → S-(9-deoxy-delta9,12-PGD2)-glutathione [cytosol]. (No11), encoded by GSTM4.
- 2.0276e-07 prot_O15217 [extracellular] + pmet_HMR_1379 [cytosol] → S-(9-deoxy-delta9,12-PGD2)-glutathione [cytosol]. (No12), encoded by GSTA4.
- 2.0276e-07 prot_Q9Y2Q3 [extracellular] + pmet_HMR_1379 [cytosol] → S-(9-deoxy-delta9,12-PGD2)-glutathione [cytosol]. (No13), encoded by GSTK1.
- 2.0276e-07 prot_P28161 [extracellular] + pmet_HMR_1379 [cytosol] → S-(9-deoxy-delta9,12-PGD2)-glutathione [cytosol]. (No14), encoded by GSTM2.
- 2.0276e-07 prot_P08263 [extracellular] + pmet_HMR_1379 [cytosol] → S-(9-deoxy-delta9,12-PGD2)-glutathione [cytosol]. (No15), encoded by GSTA1.
- H2O + prostaglandin A2 → pmet_HMR_1321 in the cytosol. (arm), encoded by RPP14 or SCARF2.
- pmet_HMR_1321 [cytosol] + 0.00021368 prot_O95059 [extracellular] → prostaglandin E2 [cytosol]. (No1), encoded by RPP14.
- prostaglandin E2 → pmet_HMR_1321_REV in the cytosol. (reversible) (arm), encoded by RPP14 or SCARF2.
- 0.00021368 prot_O95059 [extracellular] + pmet_HMR_1321_REV [cytosol] → H2O [cytosol] + prostaglandin A2 [cytosol]. (reversible) (No1), encoded by RPP14.
- 0.00021368 prot_Q96GP6 [extracellular] + pmet_HMR_1321_REV [cytosol] → H2O [cytosol] + prostaglandin A2 [cytosol]. (reversible) (No2), encoded by SCARF2.
- pmet_HMR_1321 [cytosol] + 0.00021368 prot_Q96GP6 [extracellular] → prostaglandin E2 [cytosol]. (No2), encoded by SCARF2.
- 2.8935e-08 prot_P09211 [extracellular] + pmet_HMR_1370_REV [cytosol] → GSH [cytosol] + prostaglandin A2 [cytosol]. (reversible) (No2), encoded by GSTP1.
- 2.8935e-08 prot_Q99735 [extracellular] + pmet_HMR_1370_REV [cytosol] → GSH [cytosol] + prostaglandin A2 [cytosol]. (reversible) (No3), encoded by MGST2.
- 2.8935e-08 prot_O43708 [extracellular] + pmet_HMR_1370_REV [cytosol] → GSH [cytosol] + prostaglandin A2 [cytosol]. (reversible) (No4), encoded by GSTZ1.
- 2.8935e-08 prot_P0CG30 [extracellular] + pmet_HMR_1370_REV [cytosol] → GSH [cytosol] + prostaglandin A2 [cytosol]. (reversible) (No5), encoded by GSTT2B.
- 2.8935e-08 prot_P09488 [extracellular] + pmet_HMR_1370_REV [cytosol] → GSH [cytosol] + prostaglandin A2 [cytosol]. (reversible) (No6), encoded by GSTM1.
- 2.8935e-08 prot_P21266 [extracellular] + pmet_HMR_1370_REV [cytosol] → GSH [cytosol] + prostaglandin A2 [cytosol]. (reversible) (No7), encoded by GSTM3.
- 2.8935e-08 prot_O14880 [extracellular] + pmet_HMR_1370_REV [cytosol] → GSH [cytosol] + prostaglandin A2 [cytosol]. (reversible) (No8), encoded by MGST3.
- 3.7037e-06 prot_O14684 [extracellular] + pmet_HMR_1370_REV [cytosol] → GSH [cytosol] + prostaglandin A2 [cytosol]. (reversible) (No9), encoded by PTGES.
- 2.8935e-08 prot_P78417 [extracellular] + pmet_HMR_1370_REV [cytosol] → GSH [cytosol] + prostaglandin A2 [cytosol]. (reversible) (No10), encoded by GSTO1.
- 2.8935e-08 prot_Q03013 [extracellular] + pmet_HMR_1370_REV [cytosol] → GSH [cytosol] + prostaglandin A2 [cytosol]. (reversible) (No11), encoded by GSTM4.
- 2.8935e-08 prot_O15217 [extracellular] + pmet_HMR_1370_REV [cytosol] → GSH [cytosol] + prostaglandin A2 [cytosol]. (reversible) (No12), encoded by GSTA4.
- 2.8935e-08 prot_Q9Y2Q3 [extracellular] + pmet_HMR_1370_REV [cytosol] → GSH [cytosol] + prostaglandin A2 [cytosol]. (reversible) (No13), encoded by GSTK1.
- 2.8935e-08 prot_P28161 [extracellular] + pmet_HMR_1370_REV [cytosol] → GSH [cytosol] + prostaglandin A2 [cytosol]. (reversible) (No14), encoded by GSTM2.
- 2.8935e-08 prot_P08263 [extracellular] + pmet_HMR_1370_REV [cytosol] → GSH [cytosol] + prostaglandin A2 [cytosol]. (reversible) (No15), encoded by GSTA1.
- 2.0276e-07 prot_P09211 [extracellular] + pmet_HMR_1370 [cytosol] → S-(PGA2)-glutathione [cytosol]. (No2), encoded by GSTP1.
- 2.0276e-07 prot_Q99735 [extracellular] + pmet_HMR_1370 [cytosol] → S-(PGA2)-glutathione [cytosol]. (No3), encoded by MGST2.
- 2.0276e-07 prot_O43708 [extracellular] + pmet_HMR_1370 [cytosol] → S-(PGA2)-glutathione [cytosol]. (No4), encoded by GSTZ1.
- 2.0276e-07 prot_P0CG30 [extracellular] + pmet_HMR_1370 [cytosol] → S-(PGA2)-glutathione [cytosol]. (No5), encoded by GSTT2B.
- 2.0276e-07 prot_P09488 [extracellular] + pmet_HMR_1370 [cytosol] → S-(PGA2)-glutathione [cytosol]. (No6), encoded by GSTM1.
- 2.0276e-07 prot_P21266 [extracellular] + pmet_HMR_1370 [cytosol] → S-(PGA2)-glutathione [cytosol]. (No7), encoded by GSTM3.
- 2.0276e-07 prot_O14880 [extracellular] + pmet_HMR_1370 [cytosol] → S-(PGA2)-glutathione [cytosol]. (No8), encoded by MGST3.
- 3.7037e-06 prot_O14684 [extracellular] + pmet_HMR_1370 [cytosol] → S-(PGA2)-glutathione [cytosol]. (No9), encoded by PTGES.
- 2.0276e-07 prot_P78417 [extracellular] + pmet_HMR_1370 [cytosol] → S-(PGA2)-glutathione [cytosol]. (No10), encoded by GSTO1.
- 2.0276e-07 prot_Q03013 [extracellular] + pmet_HMR_1370 [cytosol] → S-(PGA2)-glutathione [cytosol]. (No11), encoded by GSTM4.
- 2.0276e-07 prot_O15217 [extracellular] + pmet_HMR_1370 [cytosol] → S-(PGA2)-glutathione [cytosol]. (No12), encoded by GSTA4.
- 2.0276e-07 prot_Q9Y2Q3 [extracellular] + pmet_HMR_1370 [cytosol] → S-(PGA2)-glutathione [cytosol]. (No13), encoded by GSTK1.
- 2.0276e-07 prot_P28161 [extracellular] + pmet_HMR_1370 [cytosol] → S-(PGA2)-glutathione [cytosol]. (No14), encoded by GSTM2.
- 2.0276e-07 prot_P08263 [extracellular] + pmet_HMR_1370 [cytosol] → S-(PGA2)-glutathione [cytosol]. (No15), encoded by GSTA1.
- 2.8935e-08 prot_P09211 [extracellular] + pmet_HMR_1367_REV [cytosol] → GSH [cytosol] + prostaglandin J2 [cytosol]. (reversible) (No2), encoded by GSTP1.
- 2.8935e-08 prot_Q99735 [extracellular] + pmet_HMR_1367_REV [cytosol] → GSH [cytosol] + prostaglandin J2 [cytosol]. (reversible) (No3), encoded by MGST2.
- 2.8935e-08 prot_O43708 [extracellular] + pmet_HMR_1367_REV [cytosol] → GSH [cytosol] + prostaglandin J2 [cytosol]. (reversible) (No4), encoded by GSTZ1.
- 2.8935e-08 prot_P0CG30 [extracellular] + pmet_HMR_1367_REV [cytosol] → GSH [cytosol] + prostaglandin J2 [cytosol]. (reversible) (No5), encoded by GSTT2B.
- 2.8935e-08 prot_P09488 [extracellular] + pmet_HMR_1367_REV [cytosol] → GSH [cytosol] + prostaglandin J2 [cytosol]. (reversible) (No6), encoded by GSTM1.
- 2.8935e-08 prot_P21266 [extracellular] + pmet_HMR_1367_REV [cytosol] → GSH [cytosol] + prostaglandin J2 [cytosol]. (reversible) (No7), encoded by GSTM3.
- 2.8935e-08 prot_O14880 [extracellular] + pmet_HMR_1367_REV [cytosol] → GSH [cytosol] + prostaglandin J2 [cytosol]. (reversible) (No8), encoded by MGST3.
- 3.7037e-06 prot_O14684 [extracellular] + pmet_HMR_1367_REV [cytosol] → GSH [cytosol] + prostaglandin J2 [cytosol]. (reversible) (No9), encoded by PTGES.
- 2.8935e-08 prot_P78417 [extracellular] + pmet_HMR_1367_REV [cytosol] → GSH [cytosol] + prostaglandin J2 [cytosol]. (reversible) (No10), encoded by GSTO1.
- 2.8935e-08 prot_Q03013 [extracellular] + pmet_HMR_1367_REV [cytosol] → GSH [cytosol] + prostaglandin J2 [cytosol]. (reversible) (No11), encoded by GSTM4.
- 2.8935e-08 prot_O15217 [extracellular] + pmet_HMR_1367_REV [cytosol] → GSH [cytosol] + prostaglandin J2 [cytosol]. (reversible) (No12), encoded by GSTA4.
- 3.858e-09 prot_P42330 [extracellular] + pmet_HMR_1367_REV [cytosol] → GSH [cytosol] + prostaglandin J2 [cytosol]. (reversible) (No13), encoded by AKR1C3.
- 2.8935e-08 prot_Q9Y2Q3 [extracellular] + pmet_HMR_1367_REV [cytosol] → GSH [cytosol] + prostaglandin J2 [cytosol]. (reversible) (No14), encoded by GSTK1.
- 2.8935e-08 prot_P28161 [extracellular] + pmet_HMR_1367_REV [cytosol] → GSH [cytosol] + prostaglandin J2 [cytosol]. (reversible) (No15), encoded by GSTM2.
- 2.8935e-08 prot_P08263 [extracellular] + pmet_HMR_1367_REV [cytosol] → GSH [cytosol] + prostaglandin J2 [cytosol]. (reversible) (No16), encoded by GSTA1.
- 2.0276e-07 prot_P09211 [extracellular] + pmet_HMR_1367 [cytosol] → S-(PGJ2)-glutathione [cytosol]. (No2), encoded by GSTP1.
- 2.0276e-07 prot_Q99735 [extracellular] + pmet_HMR_1367 [cytosol] → S-(PGJ2)-glutathione [cytosol]. (No3), encoded by MGST2.
- 2.0276e-07 prot_O43708 [extracellular] + pmet_HMR_1367 [cytosol] → S-(PGJ2)-glutathione [cytosol]. (No4), encoded by GSTZ1.
- 2.0276e-07 prot_P0CG30 [extracellular] + pmet_HMR_1367 [cytosol] → S-(PGJ2)-glutathione [cytosol]. (No5), encoded by GSTT2B.
- 2.0276e-07 prot_P09488 [extracellular] + pmet_HMR_1367 [cytosol] → S-(PGJ2)-glutathione [cytosol]. (No6), encoded by GSTM1.
- 2.0276e-07 prot_P21266 [extracellular] + pmet_HMR_1367 [cytosol] → S-(PGJ2)-glutathione [cytosol]. (No7), encoded by GSTM3.
- 2.0276e-07 prot_O14880 [extracellular] + pmet_HMR_1367 [cytosol] → S-(PGJ2)-glutathione [cytosol]. (No8), encoded by MGST3.
- 3.7037e-06 prot_O14684 [extracellular] + pmet_HMR_1367 [cytosol] → S-(PGJ2)-glutathione [cytosol]. (No9), encoded by PTGES.
- 2.0276e-07 prot_P78417 [extracellular] + pmet_HMR_1367 [cytosol] → S-(PGJ2)-glutathione [cytosol]. (No10), encoded by GSTO1.
- 2.0276e-07 prot_Q03013 [extracellular] + pmet_HMR_1367 [cytosol] → S-(PGJ2)-glutathione [cytosol]. (No11), encoded by GSTM4.
- 2.0276e-07 prot_O15217 [extracellular] + pmet_HMR_1367 [cytosol] → S-(PGJ2)-glutathione [cytosol]. (No12), encoded by GSTA4.
- 0.00019841 prot_P42330 [extracellular] + pmet_HMR_1367 [cytosol] → S-(PGJ2)-glutathione [cytosol]. (No13), encoded by AKR1C3.
- 2.0276e-07 prot_Q9Y2Q3 [extracellular] + pmet_HMR_1367 [cytosol] → S-(PGJ2)-glutathione [cytosol]. (No14), encoded by GSTK1.
- 2.0276e-07 prot_P28161 [extracellular] + pmet_HMR_1367 [cytosol] → S-(PGJ2)-glutathione [cytosol]. (No15), encoded by GSTM2.
- 2.0276e-07 prot_P08263 [extracellular] + pmet_HMR_1367 [cytosol] → S-(PGJ2)-glutathione [cytosol]. (No16), encoded by GSTA1.
- H+ [cytosol] + NADPH [cytosol] + prostaglandin D2 [cytosol] + 0.0036075 prot_P42330 [extracellular] → NADP+ [cytosol] + prostaglandin F2alpha [cytosol]. (No1), encoded by AKR1C3.
- NAD+ [cytosol] + prostaglandin F2alpha [cytosol] + 1.5288e-07 prot_P42330 [extracellular] → H+ [cytosol] + NADH [cytosol] + prostaglandin H2 [cytosol]. (No1), encoded by AKR1C3.
- prostaglandin H2 → pmet_HMR_1312 in the cytosol. (arm), encoded by PTGES3 or PTGES2 or PTGES.
- 5.5556e-06 prot_Q15185 [extracellular] + pmet_HMR_1312 [cytosol] → prostaglandin E2 [cytosol]. (No1), encoded by PTGES3.
- 5.5556e-06 prot_Q9H7Z7 [extracellular] + pmet_HMR_1312 [cytosol] → prostaglandin E2 [cytosol]. (No2), encoded by PTGES2.
- 5.5556e-06 prot_O14684 [extracellular] + pmet_HMR_1312 [cytosol] → prostaglandin E2 [cytosol]. (No3), encoded by PTGES.
- prostaglandin H2 [cytosol] + 1.025e-05 prot_P24557 [extracellular] → 12(S)-HHT [cytosol] + malonic-dialdehyde [cytosol]. (reversible) (No1), encoded by TBXAS1.
- 12(S)-HHT [cytosol] + malonic-dialdehyde [cytosol] + 4.6764e-06 prot_P24557 [extracellular] → prostaglandin H2 [cytosol]. (No1), encoded by TBXAS1.
- NADP+ [cytosol] + prostaglandin F2alpha [cytosol] + 1.1067e-06 prot_P42330 [extracellular] → H+ [cytosol] + NADPH [cytosol] + prostaglandin H2 [cytosol]. (No1), encoded by AKR1C3.
- NADP+ + prostaglandin F2alpha → pmet_HMR_1327 in the cytosol. (arm), encoded by DHRS4 or CBR1 or CBR3 or AKR1C3.
- 1.1431e-06 prot_Q9BTZ2 [extracellular] + pmet_HMR_1327 [cytosol] → H+ [cytosol] + NADPH [cytosol] + prostaglandin E2 [cytosol]. (No1), encoded by DHRS4.
- 1.1431e-06 prot_P16152 [extracellular] + pmet_HMR_1327 [cytosol] → H+ [cytosol] + NADPH [cytosol] + prostaglandin E2 [cytosol]. (No2), encoded by CBR1.
- 1.1431e-06 prot_O75828 [extracellular] + pmet_HMR_1327 [cytosol] → H+ [cytosol] + NADPH [cytosol] + prostaglandin E2 [cytosol]. (No3), encoded by CBR3.
- 1.1067e-06 prot_P42330 [extracellular] + pmet_HMR_1327 [cytosol] → H+ [cytosol] + NADPH [cytosol] + prostaglandin E2 [cytosol]. (No4), encoded by AKR1C3.
- NADP+ [cytosol] + prostaglandin F2alpha [cytosol] + 1.1067e-06 prot_P42330 [extracellular] → H+ [cytosol] + NADPH [cytosol] + prostaglandin D2 [cytosol]. (reversible) (No1), encoded by AKR1C3.

Genes: PTGS2, PTGIS, PTGES3, PTGES2, PTGES, TBXAS1, RPP14, SCARF2, AKR1C3, DHRS4, CBR1, CBR3, MGST1, GSTP1, MGST2, GSTT2, GSTZ1, GSTT2B, GSTM1, GSTM3, MGST3, GSTO1, GSTM4, GSTA4, GSTK1, GSTM2, GSTA1